SRR9205995.asm1 (Gibbons-Lab/2021_microbiome_course_data): Vitamins and Cofactor Biosynthesis
Organism: an organism or community that the file does not name
7 reactions and 7 genes.
The model file names no subsystems; reactions are grouped by the subsystem or pathway that their identifiers have in BiGG, VMH, KEGG or MetaCyc, so a group may be only a fragment of its pathway.

1. Adenosylcobinamide-phosphate synthase (ADCPS1), EC 6.3.1.10
   Adenosyl-cobyric acid + 1-Aminopropan-2-ol + ATP -> Adenosyl cobinamide + ADP + H+ + Phosphate  (cytosol)
   Genes: k141_38_43 or (k141_27_6 and k141_38_43)
   KEGG R07302; MetaNetX MNXR95438

2. Adenosylcobinamide-phosphate synthase (ADCPS2), EC 6.3.1.10
   Adenosyl-cobyric acid + D-1-Aminopropan-2-ol O-phosphate + ATP -> Adenosyl cobinamide phosphate + ADP + H+ + Phosphate  (cytosol)
   Genes: k141_38_43 or (k141_27_6 and k141_38_43)
   Rhea 21896, 21897; KEGG R06529; MetaNetX MNXR95439

3. Hydroxymethylpyrimidine kinase (CTP) (HMPK2)
   4-Amino-5-hydroxymethyl-2-methylpyrimidine + CTP -> 4-Amino-2-methyl-5-phosphomethylpyrimidine + CDP + H+  (cytosol)
   Genes: k141_31_45 or k141_50_226
   MetaNetX MNXR143165

4. Hydroxymethylpyrimidine kinase (UTP) (HMPK3)
   4-Amino-5-hydroxymethyl-2-methylpyrimidine + UTP -> 4-Amino-2-methyl-5-phosphomethylpyrimidine + H+ + UDP  (cytosol)
   Genes: k141_31_45 or k141_50_226
   MetaNetX MNXR143166

5. Hydroxymethylpyrimidine kinase (GTP) (HMPK4)
   4-Amino-5-hydroxymethyl-2-methylpyrimidine + GTP -> 4-Amino-2-methyl-5-phosphomethylpyrimidine + GDP + H+  (cytosol)
   Genes: k141_31_45 or k141_50_226
   MetaNetX MNXR143167

6. 5,10-methylenetetrahydrofolate reductase (FADH2) (MTHFR), EC 1.7.99.5
   FADH2 + H+ + 5,10-Methylenetetrahydrofolate -> 5-Methyltetrahydrofolate + FAD  (cytosol)
   Genes: k141_50_179
   MetaNetX MNXR101753

7. Phosphopantothenate-cysteine ligase (PPNCL), EC 6.3.2.5
   D-4'-Phosphopantothenate + CTP + L-Cysteine -> N-((R)-4-Phosphopantothenoyl)-L-cysteine + CDP + H+ + Phosphate  (cytosol)
   Genes: k141_33_122 or k141_33_132
   MetaNetX MNXR103118

Genes: k141_38_43, k141_27_6, k141_31_45, k141_50_226, k141_50_179, k141_33_122, k141_33_132